KBase model GCF_000020645.1: Fructose and mannose metabolism
Organism: Pelodictyon phaeoclathratiforme BU-1
4 reactions and 7 genes.
The model file names no subsystems; reactions are grouped by the subsystem or pathway that their identifiers have in BiGG, VMH, KEGG or MetaCyc, so a group may be only a fragment of its pathway.

1. D-Fructose 1-phosphate D-glyceraldehyde-3-phosphate-lyase (rxn01870_c0), EC 4.1.2.13
   D-fructose-1-phosphate ⇌ Glycerone-phosphate + D-Glyceraldehyde  (cytosol)
   Genes: PPHA_RS06770
   KEGG R02568

2. GDP:D-mannose-1-phosphate guanylyltransferase (rxn00640_c0), EC 2.7.7.22
   GDP + D-Mannose1-phosphate ⇌ Phosphate + GDP-mannose  (cytosol)
   Genes: PPHA_RS11310 and PPHA_RS01620
   KEGG R00883

3. GDP-mannose 4,6-hydro-lyase (GDP-4-dehydro-6-deoxy-D-mannose-forming) (rxn00642_c0), EC 4.2.1.47
   GDP-mannose → H2O + GDP-4-dehydro-D-rhamnose  (cytosol)
   Genes: PPHA_RS02835 and PPHA_RS02930 and PPHA_RS03015
   KEGG R00888

4. GDP-L-fucose:NADP+ 4-oxidoreductase (3,5-epimerizing) (rxn03962_c0), EC 1.1.1.271
   NADP + GDP-L-fucose ⇌ NADPH + H+ + GDP-4-dehydro-D-rhamnose  (cytosol)
   Genes: PPHA_RS02830
   KEGG R05692